725.21 (emmamglass/PATHGENN): Glycerophospholipid metabolism
Organism: Haemophilus influenzae biotype aegyptius
11 reactions and 14 genes.
The model file names no subsystems; reactions are grouped by the subsystem or pathway that their identifiers have in BiGG, VMH, KEGG or MetaCyc, so a group may be only a fragment of its pathway.
Identifiers like haeg:NCTC8502_01078 are KEGG genes, often of other species, which seem to stand in for this genome's matching genes.

1. Phsophatidyl-L-serine carboxy-lyase, EC 4.1.1.65
   ps_BS + H+ <=> Phosphatidylethanolamine + CO2  (cytosol)
   Genes: haeg:NCTC8502_01078 or lst:LSS_02669 or lwl:FHG68_12300

2. S-adenosylmethionine:diacylglycerylhomoserine N-methyltransferase (diacylglyceryl-N,N,N-trimethylhomoserine-forming)
   DGHS + 3 S-Adenosyl-L-methionine <=> DGTS + 3 S-Adenosyl-homocysteine + 3 H+  (cytosol)
   Genes: rpe:RPE_4506

3. Glycerophosphodiester phosphodiesterase (Glycerophosphoethanolamine), EC 3.1.4.2, 3.1.4.46
   Glycerophosphoethanolamine + H2O => Aminoethanol + H+ + Glycerol-3-phosphate  (cytosol)
   Genes: hif:HIBPF_16960

4. RXN-6841, EC 1.1.5.3, 1.1.99.5
   FAD + Glycerol-3-phosphate <=> FADH2 + Glycerone-phosphate  (cytosol)
   Genes: hif:HIBPF_16990 or hin:HI0683 or hif:HIBPF_17000

5. 1.1.1.8-RXN, EC 1.1.1.94
   NAD + Glycerol-3-phosphate <=> NADH + H+ + Glycerone-phosphate  (cytosol)
   Genes: hif:HIBPF_16050

6. Glycerol-3-Phosphate Dehydrogenase (Nad(P)+)-(Nadp), EC 1.1.1.94
   NADP + Glycerol-3-phosphate <=> NADPH + H+ + Glycerone-phosphate  (cytosol)
   Genes: hif:HIBPF_16050

7. CDPdiacylglycerol:sn-glycerol-3-phosphate 3-phosphatidyltransferase, EC 2.7.8.5
   Glycerol-3-phosphate + CDP-diacylglycerol <=> CMP + H+ + Phosphatidylglycerophosphate  (cytosol)
   Genes: hif:HIBPF_04420

8. Phosphatidylglycerophosphate phosphohydrolase, EC 3.1.3.27
   Phosphatidylglycerophosphate + H2O <=> Phosphatidylglycerol + Phosphate  (cytosol)
   Genes: hif:HIBPF_20420 or hif:HIBPF_08450

9. cardiolipin synthase, EC 2.7.8.-
   2 Phosphatidylglycerol <=> Cardiolipin + Glycerol  (cytosol)
   Genes: xph:XppCFBP6546_13635

10. Sn-Glycero-3-Phosphocholine Glycerophosphohydrolase, EC 3.1.4.2, 3.1.4.46
   Glycerophosphocholine + H2O => Choline + H+ + Glycerol-3-phosphate  (cytosol)
   Genes: hif:HIBPF_16960

11. CTP:phosphatidate cytidyltransferase, EC 2.7.7.41
   CTP + 1,2-diacyl-sn-glycerol 3-phosphate <=> PPi + CDP-diacylglycerol  (cytosol)
   Genes: hif:HIBPF_13920